Pathway: Carbapenem biosynthesis - Stutzerimonas stutzeri A1501
KEGG pathway psa00332
Organism: Stutzerimonas stutzeri A1501 (Prokaryotes > Bacteria > other Gammaproteobacteria > Stutzerimonas)
Genes are placed on KEGG's reference pathway by orthology. The organism may not use every step.
Class: Metabolism > Biosynthesis of other secondary metabolites

Carbapenems are broad-spectrum beta-lactam antibiotics, which are often considered as the antibiotics of last resort. A naturally occurring carbapenem, thienamycin, was first discovered in Streptomyces cattleya. This diagram shows how a simple carbapenem, carbapenem-3-carboxylate, is synthesized from malonyl-CoA and pyrroline-5-carboxylate. For structurally complex carbapenems, such as thienamycin, olivanic acid, epi-thienamycin and carbapenems of the OA-6129 group, uncertainty remains about the mechanism and timing for the inversion of the C-5 carbapenam bridgehead, the desaturation of the C-2/C-3 bond and the attachment of the C-2 and C-6 side chains.

Reactions
* L-Glutamate => L-Glutamyl 5-phosphate. ATP + L-Glutamate <=> ADP + L-Glutamyl 5-phosphate (R00239, EC 2.7.2.11). Catalysed by glutamate 5-kinase: proB (PST_0959).
* L-Glutamyl 5-phosphate => L-Glutamate 5-semialdehyde. L-Glutamate 5-semialdehyde + Orthophosphate + NADP+ <=> L-Glutamyl 5-phosphate + NADPH + H+ (R03313, EC 1.2.1.41). Catalysed by glutamate-5-semialdehyde dehydrogenase: proA (PST_3785).
